A KEGG organism pathway
Organism: Brucella intermedia (Prokaryotes > Bacteria > Alphaproteobacteria > Brucella) (part 2 of 3)
Derived from the reference map by orthology, which does not show that the pathway is active here.

[Reaction sequence 15]
(6) 2-Polyprenyl-6-methoxyphenol <=> 2-Methoxy-6-all-trans-polyprenyl-1,4-benzoquinol. 2-Polyprenyl-6-methoxyphenol + Prephenate + Acceptor <=> 2-Methoxy-6-all-trans-polyprenyl-1,4-benzoquinol + Phenylpyruvate + CO2 + Reduced acceptor (R13440, EC 1.97.1.15). Catalysed by 2-(all-trans-polyprenyl)phenol 6-hydroxylase (prephenate) UbiU: IAR37_15630; 2-(all-trans-polyprenyl)phenol 6-hydroxylase (prephenate) UbiV: IAR37_15625.
(7) 2-Methoxy-6-all-trans-polyprenyl-1,4-benzoquinol <=> 5-Methoxy-2-methyl-3-(all-trans-polyprenyl)benzene-1,4-diol. S-Adenosyl-L-methionine + 2-Methoxy-6-all-trans-polyprenyl-1,4-benzoquinol <=> S-Adenosyl-L-homocysteine + 5-Methoxy-2-methyl-3-(all-trans-polyprenyl)benzene-1,4-diol (R09737, EC 2.1.1.201). Catalysed by demethylmenaquinone methyltransferase / 2-methoxy-6-polyprenyl-1,4-benzoquinol methylase: ubiE (IAR37_12840).
(8) 5-Methoxy-2-methyl-3-(all-trans-polyprenyl)benzene-1,4-diol <=> 3-Demethylubiquinol. 5-Methoxy-2-methyl-3-(all-trans-polyprenyl)benzene-1,4-diol + Prephenate + Acceptor <=> 3-Demethylubiquinol + Phenylpyruvate + CO2 + Reduced acceptor (R13441, EC 1.97.1.15). Catalysed by 2-(all-trans-polyprenyl)phenol 6-hydroxylase (prephenate) UbiU: IAR37_15630; 2-(all-trans-polyprenyl)phenol 6-hydroxylase (prephenate) UbiV: IAR37_15625.
(9) 3-Demethylubiquinol <=> Ubiquinol. S-Adenosyl-L-methionine + 3-Demethylubiquinol <=> S-Adenosyl-L-homocysteine + Ubiquinol (R12657, EC 2.1.1.64). Catalysed by 2-polyprenyl-6-hydroxyphenyl methylase / 3-demethylubiquinone-9 3-methyltransferase: ubiG.

[Reaction sequence 16 (genes listed for only part of it)]
(1) Ammonia <=> L-Glutamine. ATP + L-Glutamate + Ammonia <=> ADP + Orthophosphate + L-Glutamine (R00253, EC 6.3.1.2). Catalysed by glutamine synthetase: glnA (IAR37_09380), IAR37_15190, IAR37_16180, IAR37_16915.
(2) L-Glutamine <=> Carbamoyl phosphate. 2 ATP + L-Glutamine + HCO3- + H2O <=> 2 ADP + Orthophosphate + L-Glutamate + Carbamoyl phosphate (R00575, EC 6.3.5.5). Catalysed by carbamoyl-phosphate synthase large subunit: carB (IAR37_11305); carbamoyl-phosphate synthase small subunit: carA (IAR37_11275).
(3) Carbamoyl phosphate <=> L-Citrulline. Carbamoyl phosphate + L-Ornithine <=> Orthophosphate + L-Citrulline (R01398, EC 2.1.3.3). Catalysed by ornithine carbamoyltransferase: argF (IAR37_04650).
(4) L-Citrulline <=> N-(L-Arginino)succinate. ATP + L-Citrulline + L-Aspartate <=> AMP + Diphosphate + N-(L-Arginino)succinate (R01954, EC 6.3.4.5). Catalysed by argininosuccinate synthase: IAR37_03115.
(5) N-(L-Arginino)succinate <=> L-Arginine. N-(L-Arginino)succinate <=> Fumarate + L-Arginine (R01086, EC 4.3.2.1). Catalysed by argininosuccinate lyase: argH (IAR37_01205), argH (IAR37_07165).
(6) L-Arginine <=> CO2 + Ammonia. Reaction R13308. No gene is listed for this step.

[Reaction sequence 17]
(1) Chorismate <=> Prephenate (R01715, EC 5.4.99.5). Catalysed by chorismate mutase: IAR37_00770.
(2) Prephenate <=> Phenylpyruvate. Prephenate <=> Phenylpyruvate + H2O + CO2 (R01373, EC 4.2.1.51, 4.2.1.91). Catalysed by cyclohexadienyl dehydratase: IAR37_02290; prephenate dehydratase: IAR37_02775.
(3) Phenylpyruvate <=> L-Phenylalanine. L-Phenylalanine + 2-Oxoglutarate <=> Phenylpyruvate + L-Glutamate (R00694, EC 2.6.1.1, 2.6.1.9). Catalysed by aspartate aminotransferase: IAR37_11340, IAR37_13935; histidinol-phosphate aminotransferase: IAR37_01235, IAR37_06315.

[Reaction sequence 18 (genes listed for only part of it)]
(1) L-Valine <=> 3-Methyl-2-oxobutanoic acid. Reaction R01214 (IAR37_11480, IAR37_17445), as in step 5 of reaction sequence 1.
(2) 3-Methyl-2-oxobutanoic acid <=> 2-Dehydropantoate. 5,10-Methylenetetrahydrofolate + 3-Methyl-2-oxobutanoic acid + H2O <=> Tetrahydrofolate + 2-Dehydropantoate (R01226, EC 2.1.2.11). Catalysed by 3-methyl-2-oxobutanoate hydroxymethyltransferase: panB (IAR37_04825).
(3) 2-Dehydropantoate <=> (R)-Pantoate. Reaction R02472. No gene is listed for this step.
(4) New starting compound: L-Aspartate <=> beta-Alanine. Reaction R00489. No gene is listed for this step.
(5) (R)-Pantoate + beta-Alanine <=> Pantothenate. ATP + (R)-Pantoate + beta-Alanine <=> AMP + Diphosphate + Pantothenate (R02473, EC 6.3.2.1). Catalysed by pantoate--beta-alanine ligase: IAR37_04820.

[Reaction sequence 19 (genes listed for only part of it)]
(1) Dimethylallyl diphosphate + Isopentenyl diphosphate <=> Geranyl diphosphate. Dimethylallyl diphosphate + Isopentenyl diphosphate <=> Diphosphate + Geranyl diphosphate (R01658, EC 2.5.1.1). Catalysed by farnesyl diphosphate synthase: IAR37_00525.
(2) Geranyl diphosphate + Isopentenyl diphosphate <=> trans,trans-Farnesyl diphosphate. Geranyl diphosphate + Isopentenyl diphosphate <=> Diphosphate + trans,trans-Farnesyl diphosphate (R02003, EC 2.5.1.10). Catalysed by farnesyl diphosphate synthase: IAR37_00525.
(3) trans,trans-Farnesyl diphosphate + Isopentenyl diphosphate <=> Geranylgeranyl diphosphate. Reaction R02061. No gene is listed for this step.

[Further reactions]
  3-Oxo-OPC8-CoA <=> OPC6-CoA. OPC6-CoA + Acetyl-CoA <=> CoA + 3-Oxo-OPC8-CoA (R07891, EC 2.3.1.16). Catalysed by acetyl-CoA acyltransferase: IAR37_21505.
  3-Oxo-OPC6-CoA <=> OPC4-CoA. OPC4-CoA + Acetyl-CoA <=> CoA + 3-Oxo-OPC6-CoA (R07895, EC 2.3.1.16). Catalysed by acetyl-CoA acyltransferase: IAR37_21505.
  3-Oxo-OPC4-CoA <=> (+)-7-Isojasmonic acid CoA. (+)-7-Isojasmonic acid CoA + Acetyl-CoA <=> CoA + 3-Oxo-OPC4-CoA (R07899, EC 2.3.1.16). Catalysed by acetyl-CoA acyltransferase: IAR37_21505.
  Geranylgeranyl diphosphate <=> Prephytoene diphosphate. 2 Geranylgeranyl diphosphate <=> Diphosphate + Prephytoene diphosphate (R02065, EC 2.5.1.32). Catalysed by 15-cis-phytoene synthase: IAR37_07865.
  Prephytoene diphosphate <=> 15-cis-Phytoene. Prephytoene diphosphate <=> Diphosphate + 15-cis-Phytoene (R04218, EC 2.5.1.32). Catalysed by 15-cis-phytoene synthase: IAR37_07865.
  Acetyl-CoA <=> Acetoacetyl-CoA. 2 Acetyl-CoA <=> CoA + Acetoacetyl-CoA (R00238, EC 2.3.1.16, 2.3.1.9). Catalysed by acetyl-CoA C-acetyltransferase: IAR37_00505, IAR37_15590, IAR37_15990, IAR37_21505.
  trans-Anhydromevalonate 5-phosphate <=> Isopentenyl phosphate. trans-Anhydromevalonate 5-phosphate <=> Isopentenyl phosphate + CO2 (R12895, EC 4.1.1.126). Catalysed by flavin prenyltransferase: IAR37_15645.
  (5S,6S)-6-Amino-5-hydroxycyclohexa-1,3-diene-1-carboxylate <=> (1R,6S)-6-Amino-5-oxocyclohex-2-ene-1-carboxylate (R09707, EC 5.3.3.17). Catalysed by trans-2,3-dihydro-3-hydroxyanthranilate isomerase: IAR37_10695.
  (1R,6R)-6-Hydroxy-2-succinylcyclohexa-2,4-diene-1-carboxylate <=> 2-Succinylbenzoate. 2-Succinylbenzoate + H2O <=> (1R,6R)-6-Hydroxy-2-succinylcyclohexa-2,4-diene-1-carboxylate (R04031, EC 4.2.1.113). Catalysed by o-succinylbenzoate synthase: menC (IAR37_21750).
  2-Phosphoglycolate <=> Glycolate. 2-Phosphoglycolate + H2O <=> Glycolate + Orthophosphate (R01334, EC 3.1.3.18). Catalysed by phosphoglycolate phosphatase: IAR37_04535, IAR37_09360, IAR37_09390.
  Glycolate + Oxygen <=> Glyoxylate + Hydrogen peroxide (R00475, EC 1.1.3.15). Catalysed by glycolate dehydrogenase FAD-linked subunit: IAR37_20135; glycolate dehydrogenase FAD-binding subunit: glcE (IAR37_20130); glycolate dehydrogenase iron-sulfur subunit: glcF (IAR37_20125).
  Hydrogen peroxide <=> Oxygen. 2 Hydrogen peroxide <=> Oxygen + 2 H2O (R00009, EC 1.11.1.6). Catalysed by catalase: IAR37_13555, IAR37_19920.
  Glycine <=> L-Serine. 5,10-Methylenetetrahydrofolate + Glycine + H2O <=> Tetrahydrofolate + L-Serine (R00945, EC 2.1.2.1). Catalysed by glycine hydroxymethyltransferase: IAR37_06910.
  Hydroxypyruvate <=> D-Glycerate. D-Glycerate + NAD+ <=> Hydroxypyruvate + NADH + H+ (R01388, EC 1.1.1.26). Catalysed by glyoxylate reductase: IAR37_02595.
  Glycine <=> Ammonia. Glycine + Tetrahydrofolate + NAD+ <=> 5,10-Methylenetetrahydrofolate + Ammonia + CO2 + NADH + H+ (R01221, EC 1.4.1.27). Catalysed by glycine cleavage system P protein (glycine dehydrogenase): gcvP (IAR37_17005); dihydrolipoyl dehydrogenase: IAR37_01510, lpdA (IAR37_09500), lpdA (IAR37_18490); glycine cleavage system T protein (aminomethyltransferase): gcvT (IAR37_16995); glycine cleavage system H protein: gcvH (IAR37_17000).
  Demethylmenaquinol <=> Menaquinol. Demethylmenaquinol + S-Adenosyl-L-methionine <=> Menaquinol + S-Adenosyl-L-homocysteine (R09736, EC 2.1.1.163). Catalysed by demethylmenaquinone methyltransferase / 2-methoxy-6-polyprenyl-1,4-benzoquinol methylase: ubiE.
  2-Polyprenyl-6-methoxyphenol <=> 2-Methoxy-6-all-trans-polyprenyl-1,4-benzoquinol. 2-Polyprenyl-6-methoxyphenol + Oxygen <=> 2-Methoxy-6-all-trans-polyprenyl-1,4-benzoquinol + H2O (R12658, EC 1.14.13.-). Catalysed by 2-octaprenyl-6-methoxyphenol hydroxylase: IAR37_01415, IAR37_18095.
  D-Fructose 6-phosphate <=> D-Mannose 6-phosphate. D-Mannose 6-phosphate <=> D-Fructose 6-phosphate (R00772, EC 5.3.1.8). Catalysed by mannose-1-phosphate guanylyltransferase / mannose-6-phosphate isomerase: IAR37_05895, IAR37_05950.
  D-Mannose 6-phosphate <=> D-Mannose 1-phosphate (R01818, EC 5.4.2.8). Catalysed by phosphomannomutase: IAR37_05900, IAR37_05945.
  D-Mannose 1-phosphate <=> GDP-mannose. GTP + D-Mannose 1-phosphate <=> Diphosphate + GDP-mannose (R00885, EC 2.7.7.13). Catalysed by mannose-1-phosphate guanylyltransferase / mannose-6-phosphate isomerase: IAR37_05895, IAR37_05950.
  L-Galactose <=> L-Galactono-1,4-lactone. L-Galactose + NAD+ <=> L-Galactono-1,4-lactone + NADH + H+ (R07675, EC 1.1.1.122). Catalysed by D-threo-aldose 1-dehydrogenase: IAR37_04465.
  Glycine <=> 5-Aminolevulinate. Succinyl-CoA + Glycine <=> 5-Aminolevulinate + CoA + CO2 (R00830, EC 2.3.1.37). Catalysed by 5-aminolevulinate synthase: hemA (IAR37_04750).
  Anthraniloyl-CoA <=> 2-Methylquinolin-4-ol. Anthraniloyl-CoA + 2 Malonyl-CoA <=> 2-Methylquinolin-4-ol + 3 CO2 + 3 CoA (R12049, EC 2.3.1.-). Catalysed by acyl carrier protein: IAR37_05545.
  Indoleglycerol phosphate <=> Indole. Indoleglycerol phosphate <=> Indole + D-Glyceraldehyde 3-phosphate (R02340, EC 4.2.1.20). Catalysed by tryptophan synthase alpha chain: IAR37_02205; tryptophan synthase beta chain: trpB.
  L-Methionine <=> S-Adenosyl-L-methionine. Orthophosphate + Diphosphate + S-Adenosyl-L-methionine <=> ATP + L-Methionine + H2O (R00177, EC 2.5.1.6). Catalysed by S-adenosylmethionine synthetase: IAR37_02510.
  L-Arogenate <=> L-Tyrosine. L-Arogenate + NAD+ <=> L-Tyrosine + CO2 + NADH + H+ (R00732, EC 1.3.1.43). Catalysed by cyclohexadieny/prephenate dehydrogenase: IAR37_01240.
  L-Arogenate <=> L-Phenylalanine. L-Arogenate <=> L-Phenylalanine + H2O + CO2 (R00691, EC 4.2.1.51, 4.2.1.91). Catalysed by cyclohexadienyl dehydratase: IAR37_02290; prephenate dehydratase: IAR37_02775.
  3-Dehydroshikimate <=> 3,4-Dihydroxybenzoate. 3-Dehydroshikimate <=> 3,4-Dihydroxybenzoate + H2O (R01627, EC 4.2.1.118). Catalysed by 3-dehydroshikimate dehydratase: IAR37_14150.
  L-Glutamate + L-Cysteine => gamma-L-Glutamyl-L-cysteine. ATP + L-Glutamate + L-Cysteine <=> ADP + Orthophosphate + gamma-L-Glutamyl-L-cysteine (R00894, EC 6.3.2.2). Catalysed by glutamate---cysteine ligase: IAR37_20195.
  trans,trans-Farnesyl diphosphate <=> di-trans,poly-cis-Undecaprenyl diphosphate. trans,trans-Farnesyl diphosphate + 8 Isopentenyl diphosphate <=> di-trans,poly-cis-Undecaprenyl diphosphate + 8 Diphosphate (R06447, EC 2.5.1.31). Catalysed by undecaprenyl diphosphate synthase: IAR37_09655.
  trans,trans-Farnesyl diphosphate <=> all-trans-Octaprenyl diphosphate. trans,trans-Farnesyl diphosphate + 5 Isopentenyl diphosphate <=> all-trans-Octaprenyl diphosphate + 5 Diphosphate (R09248, EC 2.5.1.90). Catalysed by octaprenyl-diphosphate synthase: IAR37_05275.
  Acyl-carrier protein + Malonyl-CoA <=> Malonyl-[acyl-carrier protein]. Malonyl-CoA + Acyl-carrier protein <=> CoA + Malonyl-[acyl-carrier protein] (R01626, EC 2.3.1.39). Catalysed by [acyl-carrier-protein] S-malonyltransferase: fabD (IAR37_05535).
  Acetyl-CoA <=> Malonyl-CoA. ATP + Acetyl-CoA + HCO3- <=> ADP + Orthophosphate + Malonyl-CoA (R00742, EC 6.4.1.2). Catalysed by acetyl-CoA carboxylase, biotin carboxylase subunit: accC (IAR37_07930); acetyl-CoA carboxylase carboxyl transferase subunit alpha: IAR37_01665; acetyl-CoA carboxylase carboxyl transferase subunit beta: IAR37_02200; acetyl-CoA carboxylase biotin carboxyl carrier protein: IAR37_07935.
  Acetaldehyde <=> Acetate. Acetaldehyde + NAD+ + H2O <=> Acetate + NADH + H+ (R00710, EC 1.2.1.3). Catalysed by aldehyde dehydrogenase (NAD+): IAR37_12955, IAR37_17395, IAR37_20960.
  Acetate <=> Acetyl-CoA. ATP + Acetate + CoA <=> AMP + Diphosphate + Acetyl-CoA (R00235, EC 6.2.1.1). Catalysed by acetyl-CoA synthetase: acs (IAR37_00690), IAR37_15600.
  Propanoyl-CoA + Acetyl-CoA <=> 2-Methylacetoacetyl-CoA. Propanoyl-CoA + Acetyl-CoA <=> CoA + 2-Methylacetoacetyl-CoA (R00927, EC 2.3.1.16). Catalysed by acetyl-CoA acyltransferase: IAR37_21505.
  Acetaldehyde <=> Acetate. Acetaldehyde + NADP+ + H2O <=> Acetate + NADPH + H+ (R00711, EC 1.2.1.-). Catalysed by aldehyde dehydrogenase: IAR37_04085.
  Malonyl-CoA <=> Dodecanoyl-[acyl-carrier protein]. Malonyl-CoA + Acetyl-CoA <=> Dodecanoyl-[acyl-carrier protein] (R11671). Catalysed by 3-oxoacyl-[acyl-carrier protein] reductase: fabG (IAR37_05540), IAR37_08200, IAR37_09310, IAR37_12950, IAR37_16090, IAR37_18995, fabG (IAR37_21290), IAR37_22780; enoyl-[acyl-carrier protein] reductase I: fabI (IAR37_02565), fabI (IAR37_05355); [acyl-carrier-protein] S-malonyltransferase: fabD.
  L-Aspartate <=> Oxaloacetate. L-Aspartate + 2-Oxoglutarate <=> Oxaloacetate + L-Glutamate (R00355, EC 2.6.1.1). Catalysed by aspartate aminotransferase: IAR37_11340, IAR37_13935.
  Oxaloacetate <=> Phosphoenolpyruvate. ATP + Oxaloacetate <=> ADP + Phosphoenolpyruvate + CO2 (R00341, EC 4.1.1.49). Catalysed by phosphoenolpyruvate carboxykinase (ATP): IAR37_02120.
  Phosphoenolpyruvate + Glycerone <=> Pyruvate + Glycerone phosphate (R01012, EC 2.7.1.121). Catalysed by phosphoenolpyruvate---glycerone phosphotransferase subunit DhaK: IAR37_13285, IAR37_13295.
  Pyruvate <=> Phosphoenolpyruvate. ATP + Pyruvate <=> ADP + Phosphoenolpyruvate (R00200, EC 2.7.1.40). Catalysed by pyruvate kinase: pyk (IAR37_00410).
  Pyruvate <=> Acetyl-CoA. Pyruvate + CoA + NAD+ <=> Acetyl-CoA + CO2 + NADH + H+ (R00209, EC 1.2.1.104). Catalysed by pyruvate dehydrogenase E1 component subunit alpha: pdhA (IAR37_09520); pyruvate dehydrogenase E1 component subunit beta: IAR37_09515; dihydrolipoyl dehydrogenase: IAR37_01510, lpdA; pyruvate dehydrogenase E2 component (dihydrolipoyllysine-residue acetyltransferase): IAR37_09510.
  4-Coumarate <=> 4-Hydroxystyrene. 4-Coumarate <=> 4-Hydroxystyrene + CO2 (R02952, EC 4.1.1.102). Catalysed by flavin prenyltransferase: IAR37_15645.
  L-Tyrosine <=> 3,4-Dihydroxy-L-phenylalanine. L-Tyrosine + Oxygen <=> 3,4-Dihydroxy-L-phenylalanine + H2O (R00731, EC 1.14.18.1). Catalysed by tyrosinase: IAR37_02355.
  L-Tyrosine <=> 3-(4-Hydroxyphenyl)pyruvate. L-Tyrosine + 2-Oxoglutarate <=> 3-(4-Hydroxyphenyl)pyruvate + L-Glutamate (R00734, EC 2.6.1.1, 2.6.1.9). Catalysed by aspartate aminotransferase: IAR37_11340, IAR37_13935; histidinol-phosphate aminotransferase: IAR37_01235, IAR37_06315.
  Tyramine <=> Dopamine. Tyramine + Oxygen + NADH + H+ <=> Dopamine + NAD+ + H2O (R02383, EC 1.14.18.1). Catalysed by tyrosinase: IAR37_02355.
  Dimethylallyl diphosphate <=> tRNA containing 6-isopentenyladenosine. Dimethylallyl diphosphate + tRNA adenine <=> Diphosphate + tRNA containing 6-isopentenyladenosine (R01122, EC 2.5.1.75). Catalysed by tRNA dimethylallyltransferase: miaA (IAR37_10780).
  Dimethylallyl diphosphate <=> 1-Hydroxy-2-methyl-2-butenyl 4-diphosphate. Dimethylallyl diphosphate + 2 Oxidized ferredoxin + H2O <=> 1-Hydroxy-2-methyl-2-butenyl 4-diphosphate + 2 Reduced ferredoxin + 2 H+ (R08210, EC 1.17.7.4). Catalysed by 4-hydroxy-3-methylbut-2-en-1-yl diphosphate reductase: ispH.
  Menaquinone <=> Menaquinol. Menaquinone + H+ + NADH <=> Menaquinol + NAD+ (R02964, EC 1.6.5.2). Catalysed by NAD(P)H dehydrogenase (quinone): wrbA (IAR37_09135).
  Phylloquinol <=> Phylloquinone. Phylloquinone + NADH + H+ <=> Phylloquinol + NAD+ (R03816, EC 1.6.5.2). Catalysed by NAD(P)H dehydrogenase (quinone): wrbA.
  2-Oxoglutarate <=> Succinyl-CoA. 2-Oxoglutarate + CoA + NAD+ <=> Succinyl-CoA + CO2 + NADH + H+ (R08549, EC 1.2.1.105). Catalysed by 2-oxoglutarate dehydrogenase E1 component: IAR37_01535; dihydrolipoyl dehydrogenase: IAR37_01510, lpdA; 2-oxoglutarate dehydrogenase E2 component (dihydrolipoamide succinyltransferase): odhB (IAR37_01530).
  L-Glutamate <=> 2-Oxoglutarate. 2 L-Glutamate + NADP+ <=> L-Glutamine + 2-Oxoglutarate + NADPH + H+ (R00114, EC 1.4.1.13). Catalysed by glutamate synthase (NADPH) large chain: gltB (IAR37_14540); glutamate synthase (NADPH) small chain: IAR37_14545.
  L-Glutamate <=> L-Glutamyl 5-phosphate. ATP + L-Glutamate <=> ADP + L-Glutamyl 5-phosphate (R00239, EC 2.7.2.11). Catalysed by glutamate 5-kinase: IAR37_00895.
  L-Glutamate <=> N-Acetyl-L-glutamate. Acetyl-CoA + L-Glutamate <=> CoA + N-Acetyl-L-glutamate (R00259, EC 2.3.1.1). Catalysed by glutamate N-acetyltransferase / amino-acid N-acetyltransferase: argJ (IAR37_01080).
  N-Acetyl-L-glutamate <=> N-Acetyl-L-glutamate 5-phosphate. ATP + N-Acetyl-L-glutamate <=> ADP + N-Acetyl-L-glutamate 5-phosphate (R02649, EC 2.7.2.8). Catalysed by acetylglutamate kinase: argB (IAR37_12620).
  Uroporphyrinogen I <=> Coproporphyrinogen I. Uroporphyrinogen I <=> Coproporphyrinogen I + 4 CO2 (R04972, EC 4.1.1.37). Catalysed by uroporphyrinogen decarboxylase: IAR37_01990.
  Heme <=> Heme O. Heme + H2O + trans,trans-Farnesyl diphosphate <=> Heme O + Diphosphate (R07411, EC 2.5.1.141). Catalysed by heme o synthase: IAR37_05600.
  Heme O <=> Heme A. Heme O + H2O + 2 Acceptor <=> Heme A + 2 Reduced acceptor (R07412, EC 1.17.99.9). Catalysed by heme a synthase: IAR37_07065.
  Heme <=> Biliverdin-IX-delta. Heme + 3 Reduced acceptor + 3 Oxygen <=> Biliverdin-IX-delta + CO + Fe2+ + 3 Acceptor + 3 H2O (R11816, EC 1.14.99.58). Catalysed by heme oxygenase (biliverdin-IX-beta and delta-forming): IAR37_11810.
  3-Phospho-D-glycerate <=> 3-Phospho-D-glyceroyl phosphate. ATP + 3-Phospho-D-glycerate <=> ADP + 3-Phospho-D-glyceroyl phosphate (R01512, EC 2.7.2.3). Catalysed by phosphoglycerate kinase: IAR37_00310.
  3-Phospho-D-glycerate <=> 3-Phosphonooxypyruvate. 3-Phospho-D-glycerate + NAD+ <=> 3-Phosphonooxypyruvate + NADH + H+ (R01513, EC 1.1.1.95). Catalysed by D-3-phosphoglycerate dehydrogenase / 2-oxoglutarate reductase: IAR37_00100, serA (IAR37_15575).
  L-Serine <=> Pyruvate. L-Serine <=> Pyruvate + Ammonia (R00220, EC 4.3.1.17, 4.3.1.19). Catalysed by L-serine dehydratase: IAR37_09740; threonine dehydratase: ilvA (IAR37_09125), eutB (IAR37_18895).
  L-Serine <=> O-Phospho-L-serine. O-Phospho-L-serine + H2O <=> L-Serine + Orthophosphate (R00582, EC 3.1.3.3). Catalysed by phosphoserine phosphatase: serB (IAR37_10785).
  O-Phospho-L-serine <=> 3-Phosphonooxypyruvate. O-Phospho-L-serine + 2-Oxoglutarate <=> 3-Phosphonooxypyruvate + L-Glutamate (R04173, EC 2.6.1.52). Catalysed by phosphoserine aminotransferase: IAR37_00105.
  L-Cystathionine <=> L-Homocysteine. L-Cystathionine + H2O <=> L-Homocysteine + Ammonia + Pyruvate (R01286, EC 4.4.1.13). Catalysed by cysteine-S-conjugate beta-lyase: IAR37_06760.
  L-Homocysteine <=> L-Methionine. 5-Methyltetrahydrofolate + L-Homocysteine <=> Tetrahydrofolate + L-Methionine (R00946, EC 2.1.1.13). Catalysed by 5-methyltetrahydrofolate--homocysteine methyltransferase: metH (IAR37_03670).
  2-(2'-Methylthio)ethylmalic acid <=> 3-(2'-Methylthio)ethylmalic acid (R08620, EC 4.2.1.170). Catalysed by 3-isopropylmalate/(R)-2-methylmalate dehydratase large subunit: leuC.
  2-Oxo-5-methylthiopentanoic acid <=> Homomethionine. 2-Oxo-5-methylthiopentanoic acid + L-Amino acid <=> Homomethionine + 2-Oxo acid (R08622, EC 2.6.1.-). Catalysed by branched-chain amino acid aminotransferase: IAR37_11480, IAR37_17445.
  D-Glycerate <=> 2-Phospho-D-glycerate. D-Glycerate + ATP <=> 2-Phospho-D-glycerate + ADP (R08572, EC 2.7.1.165). Catalysed by glycerate 2-kinase: IAR37_05000.
  2-Phospho-D-glycerate <=> Phosphoenolpyruvate. 2-Phospho-D-glycerate <=> Phosphoenolpyruvate + H2O (R00658, EC 4.2.1.11). Catalysed by enolase 1/2/3: eno (IAR37_09535).
  2-Phospho-D-glycerate <=> 3-Phospho-D-glycerate (R01518, EC 5.4.2.11). Catalysed by 2,3-bisphosphoglycerate-dependent phosphoglycerate mutase: IAR37_12770.
  Ammonia <=> L-Glutamine. L-Glutamine + H2O <=> L-Glutamate + Ammonia (R00256, EC 3.5.1.2, 6.3.5.5). Catalysed by carbamoyl-phosphate synthase large subunit: carB; carbamoyl-phosphate synthase small subunit: carA; phosphoribosylformylglycinamidine synthase subunit PurQ / glutaminase: purQ (IAR37_07610).
  L-Proline <=> (S)-1-Pyrroline-5-carboxylate. L-Proline + NAD+ <=> (S)-1-Pyrroline-5-carboxylate + NADH + H+ (R01248, EC 1.5.1.2). Catalysed by pyrroline-5-carboxylate reductase: IAR37_16050.
  L-Proline <=> (S)-1-Pyrroline-5-carboxylate. L-Proline + NADP+ <=> (S)-1-Pyrroline-5-carboxylate + NADPH + H+ (R01251, EC 1.5.1.2). Catalysed by pyrroline-5-carboxylate reductase: IAR37_16050.
  L-Proline <=> (S)-1-Pyrroline-5-carboxylate. L-Proline + Quinone <=> (S)-1-Pyrroline-5-carboxylate + Hydroquinone (R01253, EC 1.5.5.2). Catalysed by RHH-type transcriptional regulator, proline utilization regulon repressor / proline dehydrogenase / delta 1-pyrroline-5-carboxylate dehydrogenase: putA (IAR37_17075).
  ATP + Glycerol <=> ADP + sn-Glycerol 3-phosphate (R00847, EC 2.7.1.30). Catalysed by glycerol kinase: glpK (IAR37_00725).
  Links D-Glyceraldehyde and D-Glycerate. D-Glyceraldehyde + NAD+ + H2O <=> D-Glycerate + NADH + H+ (R01752, EC 1.2.1.3). Catalysed by aldehyde dehydrogenase (NAD+): IAR37_12955, IAR37_17395, IAR37_20960.
  CDP-diacylglycerol <=> Phosphatidylserine. CDP-diacylglycerol + L-Serine <=> CMP + Phosphatidylserine (R01800, EC 2.7.8.8). Catalysed by CDP-diacylglycerol---serine O-phosphatidyltransferase: pssA (IAR37_05475).
  Phosphatidylserine <=> Phosphatidylethanolamine. Phosphatidylserine <=> Phosphatidylethanolamine + CO2 (R02055, EC 4.1.1.65). Catalysed by phosphatidylserine decarboxylase: IAR37_05470.
  Phosphatidate <=> CDP-diacylglycerol. CTP + Phosphatidate <=> Diphosphate + CDP-diacylglycerol (R01799, EC 2.7.7.41). Catalysed by phosphatidate cytidylyltransferase: IAR37_09650, IAR37_20695.
  CDP-diacylglycerol <=> Phosphatidylcholine. CDP-diacylglycerol + Choline <=> CMP + Phosphatidylcholine (R05794, EC 2.7.8.24). Catalysed by phosphatidylcholine synthase: IAR37_18100.
  Phosphatidate <=> 1-Acyl-sn-glycerol 3-phosphate. Phosphatidate + CoA <=> 1-Acyl-sn-glycerol 3-phosphate + Acyl-CoA (R02241, EC 2.3.1.51). Catalysed by 1-acyl-sn-glycerol-3-phosphate acyltransferase: IAR37_01265.
  1,2-Diacyl-sn-glycerol <=> Phosphatidate. ATP + 1,2-Diacyl-sn-glycerol <=> ADP + Phosphatidate (R02240, EC 2.7.1.107). Catalysed by diacylglycerol kinase (ATP): IAR37_09335.
  Phosphatidylethanolamine <=> Phosphatidyl-N-methylethanolamine. S-Adenosyl-L-methionine + Phosphatidylethanolamine <=> S-Adenosyl-L-homocysteine + Phosphatidyl-N-methylethanolamine (R02056, EC 2.1.1.17). Catalysed by phosphatidylethanolamine/phosphatidyl-N-methylethanolamine N-methyltransferase: IAR37_02335, IAR37_22870.
  Phosphatidyl-N-methylethanolamine <=> Phosphatidyl-N-dimethylethanolamine. S-Adenosyl-L-methionine + Phosphatidyl-N-methylethanolamine <=> S-Adenosyl-L-homocysteine + Phosphatidyl-N-dimethylethanolamine (R03424, EC 2.1.1.71). Catalysed by phosphatidylethanolamine/phosphatidyl-N-methylethanolamine N-methyltransferase: IAR37_02335, IAR37_22870.
  Phosphatidyl-N-dimethylethanolamine <=> Phosphatidylcholine. S-Adenosyl-L-methionine + Phosphatidyl-N-dimethylethanolamine <=> S-Adenosyl-L-homocysteine + Phosphatidylcholine (R01320, EC 2.1.1.71). Catalysed by phosphatidylethanolamine/phosphatidyl-N-methylethanolamine N-methyltransferase: IAR37_02335, IAR37_22870.
  ADP <=> ATP. ATP + NDP <=> ADP + Nucleoside triphosphate (R00331, EC 2.7.4.6). Catalysed by nucleoside-diphosphate kinase: ndk (IAR37_06590).

Name of this pathway: Biosynthesis of secondary metabolites - Brucella intermedia
KEGG pathway oin01110
